Nitrogen metabolism in an organism or community that the file does not name
Subsystem of iEC1364_W_unique_geranyl (ivanmm25/FLYCOP_tools), a genome-scale metabolic model of an organism or community that the file does not name. It holds 15 reactions and 19 genes.
The model file names no subsystems; reactions are grouped by the subsystem or pathway that their identifiers have in BiGG, VMH, KEGG or MetaCyc, so a group may be only a fragment of its pathway.

1. 4-(2-Aminoethyl)-1,2-benzenediol:oxygen oxidoreductase(deaminating)(flavin-containing) (42A12BOOXpp), EC 1.4.3.21, 1.4.3.4, 1.4.9.2
   H2O + O2 + Dopamine → 3,4-Dihydroxyphenylacetaldehyde + Hydrogen peroxide + Ammonium  (periplasm)
   Genes: ECW_m1520

2. Allantoinase (ALLTN), EC 3.5.2.5
   H2O + Allantoin → H+ + Allantoate  (cytosol)
   Genes: ECW_m0583

3. Carbamate kinase (CBMKr), EC 2.7.2.2
   Ammonium + ATP + CO2 ⇌ ADP + 2 H+ + Carbamoyl phosphate  (cytosol)
   Genes: ECW_m0592 or ECW_m0397 or ECW_m3127

4. Cyanate aminohydrolase (CYNTAH), EC 4.2.1.104
   3 H+ + Bicarbonate + Cyanate → Ammonium + 2 CO2  (cytosol)
   Genes: ECW_m0418

5. NADH:flavorubredoxin oxidoreductase (NHFRBO), EC 1.7.1.14
   NADH + H+ + 2 Nitric oxide → H2O + NAD+ + Nitrous oxide  (cytosol)
   Genes: ECW_m2909 and ECW_m2910

6. Phenethylamine oxidase (PEAMNOpp), EC 1.4.3.21, 1.4.3.22, 1.4.3.4
   H2O + O2 + Phenethylamine → Hydrogen peroxide + Ammonium + Phenylacetaldehyde  (periplasm)
   Genes: ECW_m1520

7. Nitrate reductase (Ubiquinol-8) (NO3R1bpp)
   Ubiquinol-8 [cytosol] + Nitrate [periplasm] → H2O [periplasm] + Ubiquinone-8 [cytosol] + Nitrite [periplasm]
   Genes: ECW_m2403 and ECW_m2406 and ECW_m2402 and ECW_m2405 and ECW_m2404

8. Nitrite Reductase (Ubiquinole-8, periplasm) (NTRIR3pp)
   3 Ubiquinol-8 [cytosol] + 2 H+ [periplasm] + Nitrite [periplasm] → 2 H2O [periplasm] + Ammonium [periplasm] + 3 Ubiquinone-8 [cytosol]
   Genes: ECW_m4436 and ECW_m4437 and ECW_m4438 and ECW_m4439

9. Nitrite Reductase (Menaquinole-8, periplasm) (NTRIR4pp)
   3 Menaquinol 8 [cytosol] + 2 H+ [periplasm] + Nitrite [periplasm] → 2 H2O [periplasm] + Ammonium [periplasm] + 3 Menaquinone 8 [cytosol]
   Genes: ECW_m4436 and ECW_m4437 and ECW_m4438 and ECW_m4439

10. Oxamate transcarbamoylase (OXAMTC), EC 2.1.3.5
   Phosphate + Oxalureate → Oxamate + Carbamoyl phosphate  (cytosol)

11. Nitrate reductase (Menaquinol-8) (periplasm) (NO3R2bpp), EC 1.7.99.4
   Menaquinol 8 [cytosol] + Nitrate [periplasm] → H2O [periplasm] + Menaquinone 8 [cytosol] + Nitrite [periplasm]
   Genes: ECW_m2403 and ECW_m2406 and ECW_m2402

12. Nitric oxide dioxygenase (NODOx), EC 1.14.12.17
   NADH + 2 O2 + 2 Nitric oxide → NAD+ + H+ + 2 Nitrate  (cytosol)
   Genes: ECW_m2778

13. Nitric oxide dioxygenase (NODOy), EC 1.14.12.17
   NADPH + 2 O2 + 2 Nitric oxide → NADP+ + H+ + 2 Nitrate  (cytosol)
   Genes: ECW_m2778

14. Tyramine:oxygen oxidoreductase(deaminating)(flavin-containing) (periplasm) (TYROXDApp), EC 1.4.3.21, 1.4.3.22, 1.4.3.4
   H2O + O2 + Tyramine → Hydrogen peroxide + Ammonium + 4-Hydroxyphenylacetaldehyde  (periplasm)
   Genes: ECW_m1520

15. Ureidoglycolate hydrolase (UGLYCH), EC 3.5.1.116, 3.5.3.19
   H2O + 2 H+ + (-)-Ureidoglycolate → 2 Ammonium + CO2 + Glyoxylate  (cytosol)
   Genes: ECW_m0577